Pathway: Biosynthesis of secondary metabolites - Microbacterium sp. SGAir0570 (part 2 of 2)
KEGG pathway mics01110
Organism: Microbacterium sp. SGAir0570 (Prokaryotes > Bacteria > Actinomycetota > Microbacterium)
The steps and any description are KEGG's general ones. This genome's genes are matched to them by orthology.

[Further reactions]
Pyruvate <=> Acetyl-CoA. Pyruvate + CoA + NAD+ <=> Acetyl-CoA + CO2 + NADH + H+ (R00209, EC 1.2.1.104). Catalysed by pyruvate dehydrogenase E1 component: aceE (C1N74_06355); dihydrolipoyl dehydrogenase: lpdA; pyruvate dehydrogenase E2 component (dihydrolipoyllysine-residue acetyltransferase): sucB (C1N74_06525).
Oxaloacetate <=> Phosphoenolpyruvate. GTP + Oxaloacetate <=> GDP + Phosphoenolpyruvate + CO2 (R00431, EC 4.1.1.32). Catalysed by phosphoenolpyruvate carboxykinase (GTP): C1N74_12555.
Oxaloacetate <=> Phosphoenolpyruvate. ITP + Oxaloacetate <=> IDP + Phosphoenolpyruvate + CO2 (R00726, EC 4.1.1.32). Catalysed by phosphoenolpyruvate carboxykinase (GTP): C1N74_12555.
Sinapyl alcohol <=> Syringyl lignin (R03919, EC 1.11.1.21). Catalysed by catalase-peroxidase: katG (C1N74_12015).
Dopamine <=> 3,4-Dihydroxyphenylacetaldehyde. Dopamine + H2O + Oxygen <=> 3,4-Dihydroxyphenylacetaldehyde + Ammonia + Hydrogen peroxide (R04300, EC 1.4.3.21). Catalysed by primary-amine oxidase: C1N74_01705.
L-Tyrosine <=> 3-(4-Hydroxyphenyl)pyruvate. L-Tyrosine + 2-Oxoglutarate <=> 3-(4-Hydroxyphenyl)pyruvate + L-Glutamate (R00734, EC 2.6.1.1, 2.6.1.9). Catalysed by aspartate aminotransferase: C1N74_04230; histidinol-phosphate aminotransferase: C1N74_05215, C1N74_15235.
Coniferyl alcohol <=> Guaiacyl lignin (R02596, EC 1.11.1.21). Catalysed by catalase-peroxidase: katG.
4-Coumaryl alcohol <=> p-Hydroxyphenyl lignin (R04007, EC 1.11.1.21). Catalysed by catalase-peroxidase: katG.
Isopentenyl diphosphate + Geranyl diphosphate <=> 2-cis,6-trans-Farnesyl diphosphate. Geranyl diphosphate + Isopentenyl diphosphate <=> 2-cis,6-trans-Farnesyl diphosphate + Diphosphate (R08528, EC 2.5.1.68). Catalysed by short-chain Z-isoprenyl diphosphate synthase: C1N74_09195.
Dimethylallyl diphosphate <=> tRNA containing 6-isopentenyladenosine. Dimethylallyl diphosphate + tRNA adenine <=> Diphosphate + tRNA containing 6-isopentenyladenosine (R01122, EC 2.5.1.75). Catalysed by tRNA dimethylallyltransferase: C1N74_05175.
Dimethylallyl diphosphate <=> 1-Hydroxy-2-methyl-2-butenyl 4-diphosphate. Dimethylallyl diphosphate + 2 Oxidized ferredoxin + H2O <=> 1-Hydroxy-2-methyl-2-butenyl 4-diphosphate + 2 Reduced ferredoxin + 2 H+ (R08210, EC 1.17.7.4). Catalysed by 4-hydroxy-3-methylbut-2-en-1-yl diphosphate reductase: C1N74_09150.
Menaquinone <=> Menaquinol. Menaquinone + H+ + NADH <=> Menaquinol + NAD+ (R02964, EC 1.6.5.2). Catalysed by NAD(P)H dehydrogenase (quinone): C1N74_11610; NAD(P)H dehydrogenase (quinone): C1N74_04760.
Phylloquinol <=> Phylloquinone. Phylloquinone + NADH + H+ <=> Phylloquinol + NAD+ (R03816, EC 1.6.5.2). Catalysed by NAD(P)H dehydrogenase (quinone): C1N74_11610; NAD(P)H dehydrogenase (quinone): C1N74_04760.
L-Valine <=> 3-Methyl-2-oxobutanoic acid. L-Valine + Pyruvate <=> 3-Methyl-2-oxobutanoic acid + L-Alanine (R01215, EC 2.6.1.66). Catalysed by alanine-synthesizing transaminase: C1N74_11950.
L-Valine <=> 3-Methyl-2-oxobutanoic acid. L-Valine + H2O + NAD+ <=> 3-Methyl-2-oxobutanoic acid + Ammonia + NADH + H+ (R01434, EC 1.4.1.9). Catalysed by leucine dehydrogenase: C1N74_09880.
L-Isoleucine <=> (S)-3-Methyl-2-oxopentanoic acid. L-Isoleucine + NAD+ + H2O <=> (S)-3-Methyl-2-oxopentanoic acid + Ammonia + NADH + H+ (R02196, EC 1.4.1.9). Catalysed by leucine dehydrogenase: C1N74_09880.
2-Oxoglutarate <=> Succinyl-CoA. 2-Oxoglutarate + CoA + NAD+ <=> Succinyl-CoA + CO2 + NADH + H+ (R08549, EC 1.2.1.105). Catalysed by dihydrolipoyl dehydrogenase: lpdA; multifunctional 2-oxoglutarate metabolism enzyme: kgd (C1N74_11880).
L-Glutamate <=> 2-Oxoglutarate. 2 L-Glutamate + NADP+ <=> L-Glutamine + 2-Oxoglutarate + NADPH + H+ (R00114, EC 1.4.1.13). Catalysed by glutamate synthase (NADPH) large chain: C1N74_08605; glutamate synthase (NADPH) small chain: gltD (C1N74_08600).
L-Glutamate <=> L-Glutamyl 5-phosphate. ATP + L-Glutamate <=> ADP + L-Glutamyl 5-phosphate (R00239, EC 2.7.2.11). Catalysed by glutamate 5-kinase: proB (C1N74_08175).
L-Glutamate <=> N-Acetyl-L-glutamate. Acetyl-CoA + L-Glutamate <=> CoA + N-Acetyl-L-glutamate (R00259, EC 2.3.1.1). Catalysed by amino-acid N-acetyltransferase: C1N74_14615; glutamate N-acetyltransferase / amino-acid N-acetyltransferase: C1N74_05335.
N-Acetyl-L-glutamate <=> N-Acetyl-L-glutamate 5-phosphate. ATP + N-Acetyl-L-glutamate <=> ADP + N-Acetyl-L-glutamate 5-phosphate (R02649, EC 2.7.2.8). Catalysed by acetylglutamate kinase: argB (C1N74_05340).
Uroporphyrinogen I <=> Coproporphyrinogen I. Uroporphyrinogen I <=> Coproporphyrinogen I + 4 CO2 (R04972, EC 4.1.1.37). Catalysed by uroporphyrinogen decarboxylase: C1N74_09535.
Coproporphyrinogen III <=> Coproporphyrin III. Coproporphyrinogen III + 3 Oxygen <=> Coproporphyrin III + 3 Hydrogen peroxide (R04178, EC 1.3.3.15). Catalysed by protoporphyrinogen/coproporphyrinogen III oxidase: C1N74_02115, C1N74_09530.
Heme <=> Heme O. Heme + H2O + trans,trans-Farnesyl diphosphate <=> Heme O + Diphosphate (R07411, EC 2.5.1.141). Catalysed by heme o synthase: C1N74_06120.
Heme O <=> Heme A. Heme O + H2O + 2 Acceptor <=> Heme A + 2 Reduced acceptor (R07412, EC 1.17.99.9). Catalysed by heme a synthase: C1N74_06130.
Heme <=> Biliverdin. Heme + 6 Reduced ferredoxin + 3 Oxygen + 6 H+ <=> Biliverdin + Fe2+ + CO + 6 Oxidized ferredoxin + 3 H2O (R11579, EC 1.14.15.20). Catalysed by heme oxygenase (biliverdin-producing, ferredoxin): C1N74_14860.
3-Phospho-D-glycerate <=> 3-Phospho-D-glyceroyl phosphate. ATP + 3-Phospho-D-glycerate <=> ADP + 3-Phospho-D-glyceroyl phosphate (R01512, EC 2.7.2.3). Catalysed by phosphoglycerate kinase: pgk (C1N74_06070).
3-Phospho-D-glycerate <=> 3-Phosphonooxypyruvate. 3-Phospho-D-glycerate + NAD+ <=> 3-Phosphonooxypyruvate + NADH + H+ (R01513, EC 1.1.1.95). Catalysed by D-3-phosphoglycerate dehydrogenase / 2-oxoglutarate reductase: C1N74_07265, C1N74_15440.
L-Serine <=> Pyruvate. L-Serine <=> Pyruvate + Ammonia (R00220, EC 4.3.1.17, 4.3.1.19). Catalysed by L-serine dehydratase: C1N74_03455; threonine dehydratase: C1N74_09220.
L-Serine <=> O-Phospho-L-serine. O-Phospho-L-serine + H2O <=> L-Serine + Orthophosphate (R00582, EC 3.1.3.3). Catalysed by phosphoserine phosphatase: serB (C1N74_06225).
O-Phospho-L-serine <=> 3-Phosphonooxypyruvate. O-Phospho-L-serine + 2-Oxoglutarate <=> 3-Phosphonooxypyruvate + L-Glutamate (R04173, EC 2.6.1.52). Catalysed by phosphoserine aminotransferase: C1N74_10355.
L-Serine <=> L-Cysteine. L-Serine + Hydrogen sulfide <=> L-Cysteine + H2O (R00891, EC 4.2.1.22). Catalysed by cystathionine beta-synthase: C1N74_03365.
L-Serine <=> L-Cystathionine. L-Serine + L-Homocysteine <=> L-Cystathionine + H2O (R01290, EC 4.2.1.22). Catalysed by cystathionine beta-synthase: C1N74_03365.
L-Cystathionine <=> L-Homocysteine. L-Cystathionine + H2O <=> L-Homocysteine + Ammonia + Pyruvate (R01286, EC 4.4.1.13). Catalysed by cysteine-S-conjugate beta-lyase: C1N74_06160.
2-(2'-Methylthio)ethylmalic acid <=> 3-(2'-Methylthio)ethylmalic acid (R08620, EC 4.2.1.170). Catalysed by 3-isopropylmalate/(R)-2-methylmalate dehydratase large subunit: leuC.
2-Oxo-5-methylthiopentanoic acid <=> Homomethionine. 2-Oxo-5-methylthiopentanoic acid + L-Amino acid <=> Homomethionine + 2-Oxo acid (R08622, EC 2.6.1.-). Catalysed by branched-chain amino acid aminotransferase: C1N74_07285.
L-Homocysteine <=> L-Methionine. 5-Methyltetrahydropteroyltri-L-glutamate + L-Homocysteine <=> Tetrahydropteroyltri-L-glutamate + L-Methionine (R04405, EC 2.1.1.14). Catalysed by 5-methyltetrahydropteroyltriglutamate--homocysteine methyltransferase: C1N74_02065, C1N74_07045.
L-Homocysteine <=> L-Methionine. S-Methyl-L-methionine + L-Homocysteine <=> 2 L-Methionine (R11063, EC 2.1.1.10). Catalysed by homocysteine S-methyltransferase: C1N74_02275.
D-Glycerate <=> 2-Phospho-D-glycerate. D-Glycerate + ATP <=> 2-Phospho-D-glycerate + ADP (R08572, EC 2.7.1.165). Catalysed by glycerate 2-kinase: C1N74_02970.
2-Phospho-D-glycerate <=> Phosphoenolpyruvate. 2-Phospho-D-glycerate <=> Phosphoenolpyruvate + H2O (R00658, EC 4.2.1.11). Catalysed by enolase 1/2/3: C1N74_09270.
2-Phospho-D-glycerate <=> 3-Phospho-D-glycerate (R01518, EC 5.4.2.11). Catalysed by 2,3-bisphosphoglycerate-dependent phosphoglycerate mutase: C1N74_10600, C1N74_16230.
Ammonia <=> L-Glutamine. L-Glutamine + H2O <=> L-Glutamate + Ammonia (R00256, EC 3.5.1.2, 6.3.5.5). Catalysed by glutaminase: glsA (C1N74_06300); carbamoyl-phosphate synthase large subunit: carB; carbamoyl-phosphate synthase small subunit: C1N74_08705; phosphoribosylformylglycinamidine synthase subunit PurQ / glutaminase: C1N74_00905.
L-Proline <=> (S)-1-Pyrroline-5-carboxylate. L-Proline + NAD+ <=> (S)-1-Pyrroline-5-carboxylate + NADH + H+ (R01248, EC 1.5.1.2). Catalysed by pyrroline-5-carboxylate reductase: C1N74_03745.
L-Proline <=> (S)-1-Pyrroline-5-carboxylate. L-Proline + NADP+ <=> (S)-1-Pyrroline-5-carboxylate + NADPH + H+ (R01251, EC 1.5.1.2). Catalysed by pyrroline-5-carboxylate reductase: C1N74_03745.
L-Proline <=> (S)-1-Pyrroline-5-carboxylate. L-Proline + Quinone <=> (S)-1-Pyrroline-5-carboxylate + Hydroquinone (R01253, EC 1.5.5.2). Catalysed by RHH-type transcriptional regulator, proline utilization regulon repressor / proline dehydrogenase / delta 1-pyrroline-5-carboxylate dehydrogenase: C1N74_02450.
ATP + Glycerol <=> ADP + sn-Glycerol 3-phosphate (R00847, EC 2.7.1.30). Catalysed by glycerol kinase: glpK (C1N74_02200).
Links sn-Glycerol 3-phosphate and Glycerol. sn-Glycerol 3-phosphate + H2O <=> Glycerol + Orthophosphate (R00841, EC 3.1.3.21). Catalysed by glycerol-1-phosphatase: C1N74_13105.
Links D-Glyceraldehyde and D-Glycerate. D-Glyceraldehyde + NAD+ + H2O <=> D-Glycerate + NADH + H+ (R01752, EC 1.2.1.3). Catalysed by aldehyde dehydrogenase (NAD+): C1N74_05550.
Phosphatidate <=> CDP-diacylglycerol. CTP + Phosphatidate <=> Diphosphate + CDP-diacylglycerol (R01799, EC 2.7.7.41). Catalysed by phosphatidate cytidylyltransferase: C1N74_07740.
Phosphatidate <=> 1-Acyl-sn-glycerol 3-phosphate. Phosphatidate + CoA <=> 1-Acyl-sn-glycerol 3-phosphate + Acyl-CoA (R02241, EC 2.3.1.51). Catalysed by 1-acyl-sn-glycerol-3-phosphate acyltransferase: C1N74_05745, C1N74_11365.
Phosphatidylcholine <=> 1,2-Diacyl-sn-glycerol. Phosphatidylcholine + H2O <=> 1,2-Diacyl-sn-glycerol + Choline phosphate (R01312, EC 3.1.4.3). Catalysed by phospholipase C: C1N74_00595.
Phosphatidylethanolamine <=> 1,2-Diacyl-sn-glycerol. Phosphatidylethanolamine + H2O <=> 1,2-Diacyl-sn-glycerol + Ethanolamine phosphate (R02052, EC 3.1.4.3). Catalysed by phospholipase C: C1N74_00595.
ADP <=> ATP. ATP + NDP <=> ADP + Nucleoside triphosphate (R00331, EC 2.7.4.6). Catalysed by nucleoside-diphosphate kinase: C1N74_08140.
L-Ornithine <=> L-Glutamate 5-semialdehyde. L-Ornithine + 2-Oxoglutarate <=> L-Glutamate 5-semialdehyde + L-Glutamate (R00667, EC 2.6.1.13). Catalysed by ornithine--oxo-acid transaminase: rocD (C1N74_02465).
L-Glutamate 5-semialdehyde <=> L-Glutamyl 5-phosphate. L-Glutamate 5-semialdehyde + Orthophosphate + NADP+ <=> L-Glutamyl 5-phosphate + NADPH + H+ (R03313, EC 1.2.1.41). Catalysed by glutamate-5-semialdehyde dehydrogenase: C1N74_08180.
N-Acetyl-L-glutamate 5-semialdehyde <=> N-Acetyl-L-glutamate 5-phosphate. N-Acetyl-L-glutamate 5-semialdehyde + Orthophosphate + NADP+ <=> N-Acetyl-L-glutamate 5-phosphate + NADPH + H+ (R03443, EC 1.2.1.38). Catalysed by N-acetyl-gamma-glutamyl-phosphate reductase: C1N74_05330.
N-Methylputrescine <=> 1-Methylpyrrolinium. N-Methylputrescine + Oxygen + H+ <=> 1-Methylpyrrolinium + Hydrogen peroxide + Ammonia (R04027, EC 1.4.3.21). Catalysed by primary-amine oxidase: C1N74_01705.
sn-Glycerol 3-phosphate <=> Glycerone phosphate. sn-Glycerol 3-phosphate + NAD+ <=> Glycerone phosphate + NADH + H+ (R00842, EC 1.1.1.94). Catalysed by glycerol-3-phosphate dehydrogenase (NAD(P)+): C1N74_07420.
sn-Glycerol 3-phosphate <=> Glycerone phosphate. sn-Glycerol 3-phosphate + NADP+ <=> Glycerone phosphate + NADPH + H+ (R00844, EC 1.1.1.94). Catalysed by glycerol-3-phosphate dehydrogenase (NAD(P)+): C1N74_07420.
sn-Glycerol 3-phosphate <=> Glycerone phosphate. sn-Glycerol 3-phosphate + FAD <=> Glycerone phosphate + FADH2 (R00848, EC 1.1.5.3). Catalysed by glycerol-3-phosphate dehydrogenase: C1N74_02190, C1N74_15150.
D-Ribulose 5-phosphate <=> D-Xylulose 5-phosphate (R01529, EC 5.1.3.1). Catalysed by ribulose-phosphate 3-epimerase: rpe (C1N74_08660).
2-Polyprenyl-6-methoxy-1,4-benzoquinone <=> 2-Polyprenyl-3-methyl-6-methoxy-1,4-benzoquinone. 2-Polyprenyl-6-methoxy-1,4-benzoquinone + S-Adenosyl-L-methionine <=> 2-Polyprenyl-3-methyl-6-methoxy-1,4-benzoquinone + S-Adenosyl-L-homocysteine (R08774). Catalysed by demethylmenaquinone methyltransferase / 2-methoxy-6-polyprenyl-1,4-benzoquinol methylase: C1N74_03890.
D-Fructose 6-phosphate <=> D-Fructose 1,6-bisphosphate. ATP + D-Fructose 6-phosphate <=> ADP + D-Fructose 1,6-bisphosphate (R00756, EC 2.7.1.11). Catalysed by ATP-dependent phosphofructokinase / diphosphate-dependent phosphofructokinase: C1N74_11125.
D-Fructose 1,6-bisphosphate <=> Glycerone phosphate + D-Glyceraldehyde 3-phosphate (R01068, EC 4.1.2.13). Catalysed by fructose-bisphosphate aldolase, class II: C1N74_09140.
D-Glyceraldehyde 3-phosphate <=> Glycerone phosphate (R01015, EC 5.3.1.1). Catalysed by triosephosphate isomerase (TIM): C1N74_01100, C1N74_02590, C1N74_06075.
D-Glyceraldehyde 3-phosphate <=> 3-Phospho-D-glyceroyl phosphate. D-Glyceraldehyde 3-phosphate + Orthophosphate + NAD+ <=> 3-Phospho-D-glyceroyl phosphate + NADH + H+ (R01061, EC 1.2.1.12). Catalysed by glyceraldehyde 3-phosphate dehydrogenase (phosphorylating): gap (C1N74_06065).
D-Glyceraldehyde 3-phosphate + D-Fructose 6-phosphate <=> D-Erythrose 4-phosphate + D-Xylulose 5-phosphate. D-Fructose 6-phosphate + D-Glyceraldehyde 3-phosphate <=> D-Erythrose 4-phosphate + D-Xylulose 5-phosphate (R01067, EC 2.2.1.1). Catalysed by transketolase: C1N74_06115, tkt (C1N74_10865), C1N74_14270.
D-Glyceraldehyde 3-phosphate + Sedoheptulose 7-phosphate <=> D-Xylulose 5-phosphate + D-Ribose 5-phosphate. Sedoheptulose 7-phosphate + D-Glyceraldehyde 3-phosphate <=> D-Ribose 5-phosphate + D-Xylulose 5-phosphate (R01641, EC 2.2.1.1). Catalysed by transketolase: C1N74_06115, tkt, C1N74_14270.
D-Ribose 5-phosphate <=> 5-Phospho-alpha-D-ribose 1-diphosphate. ATP + D-Ribose 5-phosphate <=> AMP + 5-Phospho-alpha-D-ribose 1-diphosphate (R01049, EC 2.7.6.1). Catalysed by ribose-phosphate pyrophosphokinase: C1N74_09420.
D-Ribose 5-phosphate <=> D-Ribulose 5-phosphate (R01056, EC 5.3.1.6). Catalysed by ribose 5-phosphate isomerase B: C1N74_01105, C1N74_02595, C1N74_08005.
D-Glyceraldehyde 3-phosphate + Sedoheptulose 7-phosphate <=> D-Erythrose 4-phosphate + D-Fructose 6-phosphate. Sedoheptulose 7-phosphate + D-Glyceraldehyde 3-phosphate <=> D-Erythrose 4-phosphate + D-Fructose 6-phosphate (R08575, EC 2.2.1.2). Catalysed by transaldolase: tal (C1N74_06110).
D-Fructose 6-phosphate <=> D-Fructose 1,6-bisphosphate. D-Fructose 1,6-bisphosphate + H2O <=> D-Fructose 6-phosphate + Orthophosphate (R00762, EC 3.1.3.11). Catalysed by fructose-1,6-bisphosphatase II: glpX (C1N74_09135).
D-Fructose 6-phosphate <=> D-Fructose 1,6-bisphosphate. Diphosphate + D-Fructose 6-phosphate <=> Orthophosphate + D-Fructose 1,6-bisphosphate (R00764, EC 2.7.1.90). Catalysed by ATP-dependent phosphofructokinase / diphosphate-dependent phosphofructokinase: C1N74_11125.
2-Oxoadipate <=> Glutaryl-CoA. 2-Oxoadipate + CoA + NAD+ <=> Glutaryl-CoA + CO2 + NADH + H+ (R01933, EC 1.2.1.-). Catalysed by dihydrolipoyl dehydrogenase: lpdA.
Glutaryl-CoA <=> Crotonoyl-CoA. Glutaryl-CoA + Electron-transferring flavoprotein <=> Crotonoyl-CoA + Reduced electron-transferring flavoprotein + CO2 (R02488, EC 1.3.8.6). Catalysed by glutaryl-CoA dehydrogenase: C1N74_01680, C1N74_12825.
Deacetylcephalosporin C <=> Cephalosporin C. Cephalosporin C + H2O <=> Deacetylcephalosporin C + Acetate (R03062, EC 3.1.1.41). Catalysed by cephalosporin-C deacetylase: C1N74_12665.
Indole <=> L-Tryptophan. L-Serine + Indole <=> L-Tryptophan + H2O (R00674, EC 4.2.1.20). Catalysed by tryptophan synthase alpha chain: C1N74_08615; tryptophan synthase beta chain: trpB.
L-Arginine <=> Urea + L-Ornithine. L-Arginine + H2O <=> L-Ornithine + Urea (R00551, EC 3.5.3.1). Catalysed by arginase: C1N74_11730.
Agmatine <=> N-Carbamoylputrescine. Agmatine + H2O <=> N-Carbamoylputrescine + Ammonia (R01416, EC 3.5.3.12). Catalysed by agmatine deiminase: C1N74_01625.
Propanoyl-CoA <=> (S)-Methylmalonyl-CoA. ATP + Propanoyl-CoA + HCO3- <=> ADP + Orthophosphate + (S)-Methylmalonyl-CoA (R01859, EC 6.4.1.3). Catalysed by acetyl-CoA/propionyl-CoA/long-chain acyl-CoA carboxylase, biotin carboxylase, biotin carboxyl carrier protein: C1N74_12285; propionyl-CoA/long-chain acyl-CoA carboxylase carboxyl transferase subunit: C1N74_12250.
Prephenate <=> 3-(4-Hydroxyphenyl)pyruvate. Prephenate + NAD+ <=> 3-(4-Hydroxyphenyl)pyruvate + CO2 + NADH + H+ (R01728, EC 1.3.1.12). Catalysed by prephenate dehydrogenase: C1N74_13035.
Isocitrate <=> Oxalosuccinate. Isocitrate + NADP+ <=> Oxalosuccinate + NADPH + H+ (R01899, EC 1.1.1.42). Catalysed by isocitrate dehydrogenase: C1N74_12660.
Oxalosuccinate <=> 2-Oxoglutarate. Oxalosuccinate <=> 2-Oxoglutarate + CO2 (R00268, EC 1.1.1.42). Catalysed by isocitrate dehydrogenase: C1N74_12660.
(S)-Malate <=> Oxaloacetate. (S)-Malate + Quinone <=> Oxaloacetate + Hydroquinone (R00361, EC 1.1.5.4). Catalysed by malate dehydrogenase (quinone): C1N74_11090.
(S)-Malate <=> Fumarate. (S)-Malate <=> Fumarate + H2O (R01082, EC 4.2.1.2). Catalysed by fumarate hydratase, class II: aspA (C1N74_09175).
D-Glucose 1-phosphate <=> alpha-D-Glucose 6-phosphate (R00959, EC 5.4.2.2). Catalysed by phosphoglucomutase: C1N74_03055.
alpha-D-Glucose 6-phosphate <=> beta-D-Glucose 6-phosphate (R02739, EC 5.3.1.9). Catalysed by glucose-6-phosphate isomerase: C1N74_03535, C1N74_06105; glucose-6-phosphate isomerase, archaeal: C1N74_15455.
beta-D-Glucose 6-phosphate <=> D-Glucono-1,5-lactone 6-phosphate. beta-D-Glucose 6-phosphate + NADP+ <=> D-Glucono-1,5-lactone 6-phosphate + NADPH + H+ (R02736, EC 1.1.1.363, 1.1.1.49). Catalysed by glucose-6-phosphate 1-dehydrogenase: C1N74_06100.
D-Glucono-1,5-lactone 6-phosphate <=> 6-Phospho-D-gluconate. D-Glucono-1,5-lactone 6-phosphate + H2O <=> 6-Phospho-D-gluconate (R02035, EC 3.1.1.31). Catalysed by 6-phosphogluconolactonase: pgl (C1N74_06090); 6-phosphogluconolactonase: C1N74_04840.
6-Phospho-D-gluconate <=> D-Ribulose 5-phosphate. 6-Phospho-D-gluconate + NADP+ <=> D-Ribulose 5-phosphate + CO2 + NADPH + H+ (R01528, EC 1.1.1.44). Catalysed by 6-phosphogluconate dehydrogenase: C1N74_09370.
6-Phospho-D-gluconate <=> D-Ribulose 5-phosphate. 6-Phospho-D-gluconate + NAD+ <=> D-Ribulose 5-phosphate + CO2 + NADH + H+ (R10221, EC 1.1.1.343). Catalysed by 6-phosphogluconate dehydrogenase: C1N74_09370.
beta-D-Glucose 6-phosphate <=> D-Glucono-1,5-lactone 6-phosphate. beta-D-Glucose 6-phosphate + NAD+ <=> D-Glucono-1,5-lactone 6-phosphate + NADH + H+ (R10907, EC 1.1.1.363). Catalysed by glucose-6-phosphate 1-dehydrogenase: C1N74_06100.
alpha-D-Glucose 6-phosphate <=> beta-D-Fructose 6-phosphate (R02740, EC 5.3.1.9). Catalysed by glucose-6-phosphate isomerase: C1N74_03535, C1N74_06105; glucose-6-phosphate isomerase, archaeal: C1N74_15455.
alpha-D-Glucose 6-phosphate <=> D-Fructose 6-phosphate (R13199, EC 5.3.1.9). Catalysed by glucose-6-phosphate isomerase: C1N74_03535, C1N74_06105; glucose-6-phosphate isomerase, archaeal: C1N74_15455.
D-Glucose 1-phosphate <=> D-Glucose 6-phosphate (R08639, EC 5.4.2.2). Catalysed by phosphoglucomutase: C1N74_03055.
D-Glucose 6-phosphate <=> D-Glucose. ATP + D-Glucose <=> ADP + D-Glucose 6-phosphate (R00299, EC 2.7.1.2). Catalysed by glucokinase: C1N74_05740, C1N74_12620.
D-Gluconic acid <=> 6-Phospho-D-gluconate. ATP + D-Gluconic acid <=> ADP + 6-Phospho-D-gluconate (R01737, EC 2.7.1.12). Catalysed by gluconokinase: C1N74_09360.
D-Glucose 6-phosphate <=> D-Fructose 6-phosphate (R00771, EC 5.3.1.9). Catalysed by glucose-6-phosphate isomerase: C1N74_03535, C1N74_06105; glucose-6-phosphate isomerase, archaeal: C1N74_15455.
1D-myo-Inositol 3-phosphate <=> myo-Inositol. 1D-myo-Inositol 3-phosphate + H2O <=> myo-Inositol + Orthophosphate (R01187, EC 3.1.3.25). Catalysed by myo-inositol-1(or 4)-monophosphatase: C1N74_00530, C1N74_04125.
Starch <=> D-Glucose 1-phosphate. Starch + Orthophosphate <=> Amylose + D-Glucose 1-phosphate (R02111, EC 2.4.1.1). Catalysed by glycogen phosphorylase: C1N74_10545; 4-alpha-glucanotransferase: malQ (C1N74_15890).
Starch <=> Maltose + Dextrin. Starch <=> Dextrin + Maltose (R02112, EC 3.2.1.133). Catalysed by cyclomaltodextrinase / maltogenic alpha-amylase / neopullulanase: C1N74_10300.
Maltodextrin <=> Maltose. Maltodextrin + H2O <=> Maltose (R11262, EC 3.2.1.133). Catalysed by cyclomaltodextrinase / maltogenic alpha-amylase / neopullulanase: C1N74_10300.
L-Homoserine <=> O-Succinyl-L-homoserine. Succinyl-CoA + L-Homoserine <=> CoA + O-Succinyl-L-homoserine (R01777, EC 2.3.1.46). Catalysed by homoserine O-acetyltransferase/O-succinyltransferase: C1N74_11830.
O-Succinyl-L-homoserine <=> Succinate + L-Cystathionine. O-Succinyl-L-homoserine + L-Cysteine <=> L-Cystathionine + Succinate (R03260, EC 2.5.1.48). Catalysed by cystathionine gamma-synthase: C1N74_03370.
Succinate <=> Succinyl-CoA. ATP + Succinate + CoA <=> ADP + Orthophosphate + Succinyl-CoA (R00405, EC 6.2.1.5). Catalysed by succinyl-CoA synthetase alpha subunit: C1N74_12780; succinyl-CoA synthetase beta subunit: C1N74_12785.
Succinate <=> Fumarate. Quinone + Succinate <=> Hydroquinone + Fumarate (R02164, EC 1.3.5.1). Catalysed by succinate dehydrogenase flavoprotein subunit: C1N74_12410; succinate dehydrogenase iron-sulfur subunit: C1N74_12415; succinate dehydrogenase cytochrome b subunit: sdhC (C1N74_12400); succinate dehydrogenase membrane anchor subunit: C1N74_12405.
L-Threonine <=> Glycine. L-Threonine <=> Glycine + Acetaldehyde (R00751, EC 4.1.2.48). Catalysed by threonine aldolase: C1N74_14280.
L-Threonine <=> 2-Oxobutanoate. L-Threonine <=> 2-Oxobutanoate + Ammonia (R00996, EC 4.3.1.19). Catalysed by threonine dehydratase: C1N74_09220.
beta-Citronellol <=> (R)-(+)-Citronellal. beta-Citronellol + NAD+ <=> (R)-(+)-Citronellal + NADH + H+ (R10125, EC 1.1.1.-). Catalysed by citronellol/citronellal dehydrogenase: C1N74_02225.
Penicillin <=> Penicilloic acid. Penicillin + H2O <=> Penicilloic acid (R06363, EC 3.5.2.6). Catalysed by beta-lactamase class A: C1N74_02040.
Fe-coproporphyrin III <=> Coproporphyrin III. Fe-coproporphyrin III + 2 H+ <=> Coproporphyrin III + Fe2+ (R11329, EC 4.99.1.9). Catalysed by protoporphyrin/coproporphyrin ferrochelatase: C1N74_09520.
Aminofructose 6-phosphate <=> Iminoerythrose 4-phosphate. Aminofructose 6-phosphate + D-Ribose 5-phosphate <=> Iminoerythrose 4-phosphate + Sedoheptulose 7-phosphate (R06590, EC 2.2.1.1). Catalysed by transketolase: C1N74_06115, tkt, C1N74_14270.
Cadaverine <=> 5-Aminopentanal. Cadaverine + H2O + Oxygen <=> 5-Aminopentanal + Ammonia + Hydrogen peroxide (R06740, EC 1.4.3.21). Catalysed by primary-amine oxidase: C1N74_01705.
AMP <=> ADP. ATP + AMP <=> 2 ADP (R00127, EC 2.7.4.3). Catalysed by adenylate kinase: C1N74_13990.
IMP <=> 1-(5'-Phosphoribosyl)-5-formamido-4-imidazolecarboxamide. IMP + H2O <=> 1-(5'-Phosphoribosyl)-5-formamido-4-imidazolecarboxamide (R01127, EC 3.5.4.10). Catalysed by phosphoribosylaminoimidazolecarboxamide formyltransferase / IMP cyclohydrolase: purH (C1N74_12760).
IMP <=> Xanthosine 5'-phosphate. IMP + NAD+ + H2O <=> Xanthosine 5'-phosphate + NADH + H+ (R01130, EC 1.1.1.205). Catalysed by IMP dehydrogenase: C1N74_13145, C1N74_13165.
Xanthosine 5'-phosphate <=> Xanthine. Xanthosine 5'-phosphate + Diphosphate <=> Xanthine + 5-Phospho-alpha-D-ribose 1-diphosphate (R02142, EC 2.4.2.8). Catalysed by hypoxanthine phosphoribosyltransferase: hpt (C1N74_01515).
Xanthosine 5'-phosphate <=> Xanthosine. Xanthosine 5'-phosphate + H2O <=> Xanthosine + Orthophosphate (R02719, EC 3.1.3.5). Catalysed by 5'-nucleotidase: C1N74_02000.
Xanthosine <=> Xanthine. Xanthosine + Orthophosphate <=> Xanthine + alpha-D-Ribose 1-phosphate (R02297, EC 2.4.2.1). Catalysed by purine-nucleoside phosphorylase: C1N74_12300.
(S)-Lactate <=> Pyruvate. (S)-Lactate + NAD+ <=> Pyruvate + NADH + H+ (R00703, EC 1.1.1.27). Catalysed by L-lactate dehydrogenase: C1N74_14595.
Ethanol <=> Acetaldehyde. Ethanol + NAD+ <=> Acetaldehyde + NADH + H+ (R00754, EC 1.1.1.1). Catalysed by acetaldehyde dehydrogenase / alcohol dehydrogenase: C1N74_05645; alcohol dehydrogenase, propanol-preferring: C1N74_09095.
5-Phosphoribosylamine <=> 5-Phospho-alpha-D-ribose 1-diphosphate. 5-Phosphoribosylamine + Diphosphate + L-Glutamate <=> L-Glutamine + 5-Phospho-alpha-D-ribose 1-diphosphate + H2O (R01072, EC 2.4.2.14). Catalysed by amidophosphoribosyltransferase: C1N74_01035.
L-Leucine <=> 4-Methyl-2-oxopentanoate. L-Leucine + H2O + NAD+ <=> 4-Methyl-2-oxopentanoate + Ammonia + NADH + H+ (R01088, EC 1.4.1.9). Catalysed by leucine dehydrogenase: C1N74_09880.
L-Leucine <=> 4-Methyl-2-oxopentanoate. L-Leucine + 2-Oxoglutarate <=> 4-Methyl-2-oxopentanoate + L-Glutamate (R01090, EC 2.6.1.42). Catalysed by branched-chain amino acid aminotransferase: C1N74_07285.
Butanoyl-CoA <=> Crotonoyl-CoA. Butanoyl-CoA + FAD <=> FADH2 + Crotonoyl-CoA (R01175, EC 1.3.3.6). Catalysed by acyl-CoA oxidase: C1N74_01315.
alpha-D-Glucose <=> beta-D-Glucose (R01602, EC 5.1.3.3). Catalysed by aldose 1-epimerase: C1N74_03415.
beta-D-Glucose <=> beta-D-Glucose 6-phosphate. ATP + beta-D-Glucose <=> ADP + beta-D-Glucose 6-phosphate (R01600, EC 2.7.1.2). Catalysed by glucokinase: C1N74_05740, C1N74_12620.
beta-D-Glucose <=> beta-D-Glucose 6-phosphate. Polyphosphate + beta-D-Glucose <=> Polyphosphate + beta-D-Glucose 6-phosphate (R02187, EC 2.7.1.63). Catalysed by polyphosphate glucokinase: C1N74_06425.
Apo-[acyl-carrier protein] <=> Acyl-carrier protein. CoA + Apo-[acyl-carrier protein] <=> Adenosine 3',5'-bisphosphate + Acyl-carrier protein (R01625, EC 2.7.8.7). Catalysed by holo-[acyl-carrier protein] synthase: C1N74_13245.
alpha-D-Glucose <=> alpha-D-Glucose 6-phosphate. ATP + alpha-D-Glucose <=> ADP + alpha-D-Glucose 6-phosphate (R01786, EC 2.7.1.2). Catalysed by glucokinase: C1N74_05740, C1N74_12620.
alpha-D-Glucose <=> alpha-D-Glucose 6-phosphate. Polyphosphate + alpha-D-Glucose <=> Polyphosphate + alpha-D-Glucose 6-phosphate (R02189, EC 2.7.1.63). Catalysed by polyphosphate glucokinase: C1N74_06425.
N-Acetylornithine <=> N-Acetyl-L-glutamate 5-semialdehyde. N-Acetylornithine + 2-Oxoglutarate <=> N-Acetyl-L-glutamate 5-semialdehyde + L-Glutamate (R02283, EC 2.6.1.11). Catalysed by acetylornithine/N-succinyldiaminopimelate aminotransferase: C1N74_05345.
Prunasin <=> Mandelonitrile. Prunasin + H2O <=> Mandelonitrile + D-Glucose (R02558, EC 3.2.1.21). Catalysed by beta-glucosidase: C1N74_02630, C1N74_04960; beta-glucosidase: C1N74_00930.
(R,R)-Butane-2,3-diol <=> (R)-Acetoin. (R,R)-Butane-2,3-diol + NAD+ <=> (R)-Acetoin + NADH + H+ (R02946, EC 1.1.1.4). Catalysed by (R,R)-butanediol dehydrogenase / meso-butanediol dehydrogenase / diacetyl reductase: C1N74_07330.
Prunasin <=> Amygdalin. Prunasin + D-Glucose <=> Amygdalin + H2O (R02985, EC 3.2.1.21). Catalysed by beta-glucosidase: C1N74_02630, C1N74_04960; beta-glucosidase: C1N74_00930.
(S)-3-Hydroxybutanoyl-CoA <=> Crotonoyl-CoA. (S)-3-Hydroxybutanoyl-CoA <=> Crotonoyl-CoA + H2O (R03026, EC 4.2.1.17). Catalysed by enoyl-CoA hydratase: C1N74_02385.
Links (S)-2-Methylbutanoyl-CoA and CoA. (S)-2-Methylbutanoyl-CoA + Enzyme N6-(dihydrolipoyl)lysine <=> CoA + [Dihydrolipoyllysine-residue (2-methylpropanoyl)transferase] S-(2-methylbutanoyl)dihydrolipoyllysine (R03174, EC 2.3.1.168). Catalysed by 2-oxoisovalerate dehydrogenase E2 component (dihydrolipoyl transacylase): C1N74_15175.
5-Phosphoribosylamine <=> 5'-Phosphoribosylglycinamide. ATP + 5-Phosphoribosylamine + Glycine <=> ADP + Orthophosphate + 5'-Phosphoribosylglycinamide (R04144, EC 6.3.4.13). Catalysed by phosphoribosylamine---glycine ligase: C1N74_00975.
5'-Phosphoribosylglycinamide <=> 5'-Phosphoribosyl-N-formylglycinamide. 10-Formyltetrahydrofolate + 5'-Phosphoribosylglycinamide <=> Tetrahydrofolate + 5'-Phosphoribosyl-N-formylglycinamide (R04325, EC 2.1.2.2). Catalysed by phosphoribosylglycinamide formyltransferase 1: C1N74_12765.
5'-Phosphoribosyl-N-formylglycinamide <=> 2-(Formamido)-N1-(5'-phosphoribosyl)acetamidine. ATP + 5'-Phosphoribosyl-N-formylglycinamide + L-Glutamine + H2O <=> ADP + Orthophosphate + 2-(Formamido)-N1-(5'-phosphoribosyl)acetamidine + L-Glutamate (R04463, EC 6.3.5.3). Catalysed by phosphoribosylformylglycinamidine synthase subunit PurS: C1N74_00910; phosphoribosylformylglycinamidine synthase subunit PurQ / glutaminase: C1N74_00905; phosphoribosylformylglycinamidine synthase subunit PurL: C1N74_00590.
2-(Formamido)-N1-(5'-phosphoribosyl)acetamidine <=> Aminoimidazole ribotide. ATP + 2-(Formamido)-N1-(5'-phosphoribosyl)acetamidine <=> ADP + Orthophosphate + Aminoimidazole ribotide (R04208, EC 6.3.3.1). Catalysed by phosphoribosylformylglycinamidine cyclo-ligase: C1N74_01030.
Aminoimidazole ribotide <=> 5-Carboxyamino-1-(5-phospho-D-ribosyl)imidazole. ATP + Aminoimidazole ribotide + HCO3- <=> ADP + Orthophosphate + 5-Carboxyamino-1-(5-phospho-D-ribosyl)imidazole (R07404, EC 6.3.4.18). Catalysed by 5-(carboxyamino)imidazole ribonucleotide synthase: C1N74_12235.
5-Carboxyamino-1-(5-phospho-D-ribosyl)imidazole <=> 1-(5-Phospho-D-ribosyl)-5-amino-4-imidazolecarboxylate (R07405, EC 5.4.99.18). Catalysed by 5-(carboxyamino)imidazole ribonucleotide mutase: purE (C1N74_12230).
1-(5-Phospho-D-ribosyl)-5-amino-4-imidazolecarboxylate <=> 1-(5'-Phosphoribosyl)-5-amino-4-(N-succinocarboxamide)-imidazole. ATP + 1-(5-Phospho-D-ribosyl)-5-amino-4-imidazolecarboxylate + L-Aspartate <=> ADP + Orthophosphate + 1-(5'-Phosphoribosyl)-5-amino-4-(N-succinocarboxamide)-imidazole (R04591, EC 6.3.2.6). Catalysed by phosphoribosylaminoimidazole-succinocarboxamide synthase: C1N74_00950.
1-(5'-Phosphoribosyl)-5-amino-4-(N-succinocarboxamide)-imidazole <=> 1-(5'-Phosphoribosyl)-5-amino-4-imidazolecarboxamide. 1-(5'-Phosphoribosyl)-5-amino-4-(N-succinocarboxamide)-imidazole <=> Fumarate + 1-(5'-Phosphoribosyl)-5-amino-4-imidazolecarboxamide (R04559, EC 4.3.2.2). Catalysed by adenylosuccinate lyase: C1N74_15260.
1-(5'-Phosphoribosyl)-5-amino-4-imidazolecarboxamide <=> 1-(5'-Phosphoribosyl)-5-formamido-4-imidazolecarboxamide. 10-Formyltetrahydrofolate + 1-(5'-Phosphoribosyl)-5-amino-4-imidazolecarboxamide <=> Tetrahydrofolate + 1-(5'-Phosphoribosyl)-5-formamido-4-imidazolecarboxamide (R04560, EC 2.1.2.3). Catalysed by phosphoribosylaminoimidazolecarboxamide formyltransferase / IMP cyclohydrolase: purH.
(2S,3S)-3-Hydroxy-2-methylbutanoyl-CoA <=> 2-Methylbut-2-enoyl-CoA. (2S,3S)-3-Hydroxy-2-methylbutanoyl-CoA <=> 2-Methylbut-2-enoyl-CoA + H2O (R04204, EC 4.2.1.17). Catalysed by enoyl-CoA hydratase: C1N74_02385.
2-Octaprenyl-6-methoxy-1,4-benzoquinone <=> 2-Octaprenyl-3-methyl-6-methoxy-1,4-benzoquinone. 2-Octaprenyl-6-methoxy-1,4-benzoquinone + S-Adenosyl-L-methionine <=> 2-Octaprenyl-3-methyl-6-methoxy-1,4-benzoquinone + S-Adenosyl-L-homocysteine (R04990). Catalysed by demethylmenaquinone methyltransferase / 2-methoxy-6-polyprenyl-1,4-benzoquinol methylase: C1N74_03890.
meso-2,3-Butanediol <=> (S)-Acetoin. meso-2,3-Butanediol + NAD+ <=> (S)-Acetoin + NADH + H+ (R10504, EC 1.1.1.-). Catalysed by (R,R)-butanediol dehydrogenase / meso-butanediol dehydrogenase / diacetyl reductase: C1N74_07330.
Very-long-chain acyl-CoA <=> Very-long-chain alpha-carboxyacyl-CoA. ATP + Very-long-chain acyl-CoA + HCO3- <=> ADP + Orthophosphate + Very-long-chain alpha-carboxyacyl-CoA (R13256, EC 6.4.1.-). Catalysed by acetyl-CoA/propionyl-CoA/long-chain acyl-CoA carboxylase, biotin carboxylase, biotin carboxyl carrier protein: C1N74_12285; propionyl-CoA/long-chain acyl-CoA carboxylase carboxyl transferase subunit: C1N74_12250.
Links Sinigrin and Sinigrin-6-phosphate. Sinigrin + Protein N(pi)-phospho-L-histidine <=> Sinigrin-6-phosphate + Protein histidine (R13791, EC 2.7.1.-). Catalysed by beta-glucoside PTS system EIICBA component: C1N74_02290, C1N74_03200, C1N74_03520.
UDP-glucose <=> D-Glucose 1-phosphate. UTP + D-Glucose 1-phosphate <=> Diphosphate + UDP-glucose (R00289, EC 2.7.7.9). Catalysed by UTP--glucose-1-phosphate uridylyltransferase: galU (C1N74_09960).
UDP-glucose <=> Amylose. UDP-glucose + Amylose <=> UDP + Amylose (R00292, EC 2.4.1.11). Catalysed by glycogen synthase: C1N74_03180.
D-Fructose <=> D-Fructose 6-phosphate. ATP + D-Fructose <=> ADP + D-Fructose 6-phosphate (R00760, EC 2.7.1.4). Catalysed by fructokinase: C1N74_13935.
Sucrose <=> D-Fructose. Sucrose + H2O <=> D-Fructose + D-Glucose (R00801, EC 3.2.1.20). Catalysed by alpha-glucosidase: C1N74_00775.
UDP-glucose <=> alpha,alpha'-Trehalose 6-phosphate. UDP-glucose + alpha-D-Glucose 6-phosphate <=> UDP + alpha,alpha'-Trehalose 6-phosphate (R02737, EC 2.4.1.15). Catalysed by trehalose 6-phosphate synthase: C1N74_07220.
alpha,alpha'-Trehalose 6-phosphate <=> alpha,alpha-Trehalose. alpha,alpha'-Trehalose 6-phosphate + H2O <=> alpha,alpha-Trehalose + Orthophosphate (R02778, EC 3.1.3.12). Catalysed by trehalose 6-phosphate phosphatase: otsB (C1N74_07225).
(S)-3-Methyl-2-oxopentanoic acid + Enzyme N6-(lipoyl)lysine <=> [Dihydrolipoyllysine-residue (2-methylpropanoyl)transferase] S-(2-methylbutanoyl)dihydrolipoyllysine + CO2 (R04225, EC 1.2.4.4). Catalysed by 2-oxoisovalerate dehydrogenase E1 component subunit alpha: C1N74_15185; 2-oxoisovalerate dehydrogenase E1 component subunit beta: C1N74_15180.
Prephytoene diphosphate <=> all-trans-Phytoene + Diphosphate (R07270, EC 2.5.1.32). Catalysed by 15-cis-phytoene synthase: C1N74_06910.
Enzyme N6-(dihydrolipoyl)lysine + NAD+ <=> Enzyme N6-(lipoyl)lysine + NADH + H+ (R07618, EC 1.8.1.4). Catalysed by dihydrolipoyl dehydrogenase: lpdA.
Sinigrin-6-phosphate + H2O <=> Allyl isothiocyanate + Sulfate + D-Glucose 6-phosphate (R13792, EC 3.2.1.86). Catalysed by 6-phospho-beta-glucosidase: C1N74_02285, C1N74_03205.

[Other genes on the map]
C1N74_01745: peptidase C45 [K19200]

[Modules complete in this genome]
Valine/isoleucine biosynthesis, pyruvate => valine / 2-oxobutanoate => isoleucine (M00019)
Cysteine biosynthesis, serine => cysteine (M00021)
C10-C20 isoprenoid biosynthesis, bacteria (M00364)
C10-C20 isoprenoid biosynthesis, archaea (M00365)
Histidine biosynthesis, PRPP => histidine (M00026)
Glyoxylate cycle (M00012)
Threonine biosynthesis, aspartate => homoserine => threonine (M00018)
C5 isoprenoid biosynthesis, mevalonate pathway (M00095)
C5 isoprenoid biosynthesis, non-mevalonate pathway (M00096)
Leucine biosynthesis, 2-oxoisovalerate => 2-oxoisocaproate (M00432)
dTDP-L-Rha biosynthesis, Glc-1P => dTDP-L-Rha (M00793)

[Related pathways]
Glycolysis / Gluconeogenesis; Citrate cycle (TCA cycle); Pentose phosphate pathway; Ascorbate and aldarate metabolism; Mycolic acid biosynthesis; Ubiquinone and other terpenoid-quinone biosynthesis; Arginine biosynthesis; Purine metabolism; Alanine, aspartate and glutamate metabolism; Glycine, serine and threonine metabolism; Monobactam biosynthesis; Cysteine and methionine metabolism; Valine, leucine and isoleucine degradation; Valine, leucine and isoleucine biosynthesis; Lysine biosynthesis; Penicillin and cephalosporin biosynthesis; Carbapenem biosynthesis; Histidine metabolism; Tryptophan metabolism; Phenylalanine, tyrosine and tryptophan biosynthesis; Novobiocin biosynthesis; Cyanoamino acid metabolism; Starch and sucrose metabolism; Streptomycin biosynthesis; Polyketide sugar unit biosynthesis; Acarbose and validamycin biosynthesis; Glycerophospholipid metabolism; alpha-Linolenic acid metabolism; Glyoxylate and dicarboxylate metabolism; Butanoate metabolism; Riboflavin metabolism; Pantothenate and CoA biosynthesis; Porphyrin metabolism; Terpenoid backbone biosynthesis; Carotenoid biosynthesis; Biosynthesis of various plant secondary metabolites
